One subsystem of agita_genomic (mishakula-group/Dechloromonas_agitata_GSM), a genome-scale metabolic model of an organism or community that the file does not name: 59 reactions and 11 genes.

- (R)-3-Hydroxybutanoyl-[acyl-carrier protein]-c0 => H2O-c0 + But-2-enoyl-[acyl-carrier protein]-c0 in the cytosol. (3R)-3-Hydroxybutanoyl-[acyl-carrier-protein] hydro-lyase (EC 4.2.1.59, 4.2.1.58, 4.2.1.60, 4.2.1.61), encoded by NZ_KI912532_1_2838980_2838549. KEGG R04428; MetaNetX MNXR94886.
- H+-c0 + NADH-c0 + But-2-enoyl-[acyl-carrier protein]-c0 => NAD-c0 + Butyryl-ACP in the cytosol. Butyryl-[acyl-carrier protein]:malonyl-CoA C-acyltransferase(decarboxylating, oxoacyl- and enoyl-reducing) (EC 1.3.1.9), encoded by NZ_KI912532_1_1936474_1935722 or NZ_KI912532_1_2278586_2280244 or NZ_KI912532_1_2784610_2785392 or NZ_KI912532_1_3248902_3250452 or NZ_KI912532_1_615450_613840. KEGG R04429; MetaNetX MNXR108883.
- H+-c0 + Butyryl-ACP + Malonyl-acyl-carrierprotein--c0 => CO2-c0 + 3-Oxohexanoyl-[acp]-c0 + ACP-c0 in the cytosol. butyryl-[acyl-carrier protein]:malonyl-[acyl-carrier-protein] C-acyltransferase (decarboxylating) (EC 2.3.1.179, 2.3.1.41), encoded by NZ_KI912532_1_2278586_2280244 or NZ_KI912532_1_2698540_2699496 or NZ_KI912532_1_2701574_2702806 or NZ_KI912532_1_3248902_3250452 or NZ_KI912532_1_615450_613840 or NZ_KI912532_1_937636_936392. KEGG R04952; MetaNetX MNXR109245.
- NADP-c0 + D-3-Hydroxyhexanoyl-[acp]-c0 <=> H+-c0 + NADPH-c0 + 3-Oxohexanoyl-[acp]-c0 in the cytosol. (3R)-3-Hydroxyhexanoyl-[acyl-carrier-protein]:NADP+ oxidoreductase (EC 1.1.1.100), encoded by NZ_KI912532_1_1567951_1567211 or NZ_KI912532_1_2278586_2280244 or NZ_KI912532_1_2700445_2701182 or NZ_KI912532_1_3248902_3250452 or NZ_KI912532_1_615450_613840. KEGG R04953; MetaNetX MNXR94952.
- H+-c0 + NADH-c0 + (2E)-Tetradecenoyl-[acp]-c0 => NAD-c0 + Myristoyl-ACP in the cytosol. Tetradecanoyl-[acyl-carrier protein]:malonyl-CoA C-acyltransferase(decarboxylating, oxoacyl- and enoyl-reducing) (EC 1.3.1.9), encoded by NZ_KI912532_1_1936474_1935722 or NZ_KI912532_1_2278586_2280244 or NZ_KI912532_1_2784610_2785392 or NZ_KI912532_1_3248902_3250452 or NZ_KI912532_1_615450_613840. KEGG R04966; MetaNetX MNXR109255.
- H+-c0 + Myristoyl-ACP + Malonyl-acyl-carrierprotein--c0 => CO2-c0 + 3-oxohexadecanoyl-acp-c0 + ACP-c0 in the cytosol. Tetradecanoyl-[acyl-carrier protein]:malonyl-[acyl-carrier-protein] C-acyltransferase (decarboxylating) (EC 2.3.1.179, 2.3.1.41), encoded by NZ_KI912532_1_2278586_2280244 or NZ_KI912532_1_2698540_2699496 or NZ_KI912532_1_2701574_2702806 or NZ_KI912532_1_3248902_3250452 or NZ_KI912532_1_615450_613840 or NZ_KI912532_1_937636_936392. KEGG R04968; MetaNetX MNXR109257.
- NADP-c0 + R-3-hydroxypalmitoyl-acyl-carrierprotein--c0 <=> H+-c0 + NADPH-c0 + 3-oxohexadecanoyl-acp-c0 in the cytosol. (3R)-3-Hydroxypalmitoyl-[acyl-carrier-protein]:NADP+ oxidoreductase (EC 1.1.1.100), encoded by NZ_KI912532_1_1567951_1567211 or NZ_KI912532_1_2278586_2280244 or NZ_KI912532_1_2700445_2701182 or NZ_KI912532_1_3248902_3250452 or NZ_KI912532_1_615450_613840. KEGG R04543; MetaNetX MNXR94946.
- H+-c0 + NADH-c0 + (2E)-Dodecenoyl-[acp]-c0 => NAD-c0 + Dodecanoyl-ACP in the cytosol. Dodecanoyl-[acyl-carrier protein]:malonyl-CoA C-acyltransferase(decarboxylating, oxoacyl- and enoyl-reducing) (EC 1.3.1.9), encoded by NZ_KI912532_1_1936474_1935722 or NZ_KI912532_1_2278586_2280244 or NZ_KI912532_1_2784610_2785392 or NZ_KI912532_1_3248902_3250452 or NZ_KI912532_1_615450_613840. KEGG R04724; MetaNetX MNXR109080.
- H+-c0 + Dodecanoyl-ACP + Malonyl-acyl-carrierprotein--c0 => CO2-c0 + 3-oxotetradecanoyl-acp-c0 + ACP-c0 in the cytosol. dodecanoyl-[acyl-carrier-protein]:malonyl-[acyl-carrier-protein] C-acyltransferase (decarboxylating) (EC 2.3.1.179, 2.3.1.41), encoded by NZ_KI912532_1_2278586_2280244 or NZ_KI912532_1_2698540_2699496 or NZ_KI912532_1_2701574_2702806 or NZ_KI912532_1_3248902_3250452 or NZ_KI912532_1_615450_613840 or NZ_KI912532_1_937636_936392. KEGG R04726; MetaNetX MNXR109082.
- NADP-c0 + (R)-3-Hydroxytetradecanoyl-[acyl-carrier-protein]-c0 <=> H+-c0 + NADPH-c0 + 3-oxotetradecanoyl-acp-c0 in the cytosol. (3R)-3-Hydroxytetradecanoyl-[acyl-carrier-protein]:NADP+ oxidoreductase (EC 1.1.1.100), encoded by NZ_KI912532_1_1567951_1567211 or NZ_KI912532_1_2278586_2280244 or NZ_KI912532_1_2700445_2701182 or NZ_KI912532_1_3248902_3250452 or NZ_KI912532_1_615450_613840. KEGG R04566; MetaNetX MNXR94944.
- H+-c0 + NADH-c0 + (2E)-Octenoyl-[acp]-c0 => NAD-c0 + Octanoyl-ACP in the cytosol. Octanoyl-[acyl-carrier protein]:malonyl-CoA C-acyltransferase(decarboxylating, oxoacyl- and enoyl-reducing) (EC 1.3.1.9), encoded by NZ_KI912532_1_1936474_1935722 or NZ_KI912532_1_2278586_2280244 or NZ_KI912532_1_2784610_2785392 or NZ_KI912532_1_3248902_3250452 or NZ_KI912532_1_615450_613840. KEGG R04958; MetaNetX MNXR109249.
- H+-c0 + Octanoyl-ACP + Malonyl-acyl-carrierprotein--c0 => CO2-c0 + 3-oxodecanoyl-acp-c0 + ACP-c0 in the cytosol. Octanoyl-[acyl-carrier protein]:malonyl-[acyl-carrier-protein] C-acyltransferase (decarboxylating) (EC 2.3.1.179, 2.3.1.41), encoded by NZ_KI912532_1_2278586_2280244 or NZ_KI912532_1_2698540_2699496 or NZ_KI912532_1_2701574_2702806 or NZ_KI912532_1_3248902_3250452 or NZ_KI912532_1_615450_613840 or NZ_KI912532_1_937636_936392. KEGG R04960; MetaNetX MNXR109251.
- H+-c0 + NADPH-c0 + 3-oxodecanoyl-acp-c0 => NADP-c0 + (R)-3-Hydroxydecanoyl-[acyl-carrier protein]-c0 in the cytosol. (3R)-3-Hydroxydecanoyl-[acyl-carrier-protein]:NADP+ oxidoreductase (EC 1.1.1.100), encoded by NZ_KI912532_1_1567951_1567211 or NZ_KI912532_1_2278586_2280244 or NZ_KI912532_1_2700445_2701182 or NZ_KI912532_1_3248902_3250452 or NZ_KI912532_1_615450_613840. KEGG R04534; MetaNetX MNXR94941.
- (R)-3-Hydroxydecanoyl-[acyl-carrier protein]-c0 <=> H2O-c0 + (2E)-Decenoyl-[acp]-c0 in the cytosol. (3R)-3-Hydroxybutanoyl-[acyl-carrier-protein] hydro-lyase (EC 2.3.1.86), encoded by NZ_KI912532_1_2278586_2280244 or NZ_KI912532_1_2838980_2838549 or NZ_KI912532_1_3248902_3250452 or NZ_KI912532_1_615450_613840. KEGG R04535; MetaNetX MNXR94876.
- D-3-Hydroxyhexanoyl-[acp]-c0 <=> H2O-c0 + (2E)-Hexenoyl-[acp]-c0 in the cytosol. (3R)-3-Hydroxybutanoyl-[acyl-carrier-protein] hydro-lyase (EC 2.3.1.86), encoded by NZ_KI912532_1_2278586_2280244 or NZ_KI912532_1_2838980_2838549 or NZ_KI912532_1_3248902_3250452 or NZ_KI912532_1_615450_613840. KEGG R04954; MetaNetX MNXR94887.
- R-3-hydroxypalmitoyl-acyl-carrierprotein--c0 <=> H2O-c0 + (2E)-Hexadecenoyl-[acp]-c0 in the cytosol. (3R)-3-Hydroxypalmitoyl-[acyl-carrier-protein] hydro-lyase (EC 2.3.1.86), encoded by NZ_KI912532_1_2278586_2280244 or NZ_KI912532_1_2838980_2838549 or NZ_KI912532_1_3248902_3250452 or NZ_KI912532_1_615450_613840. KEGG R04544; MetaNetX MNXR94881.
- (R)-3-Hydroxytetradecanoyl-[acyl-carrier-protein]-c0 <=> H2O-c0 + (2E)-Tetradecenoyl-[acp]-c0 in the cytosol. (3R)-3-Hydroxypalmitoyl-[acyl-carrier-protein] hydro-lyase (EC 2.3.1.86), encoded by NZ_KI912532_1_2278586_2280244 or NZ_KI912532_1_2838980_2838549 or NZ_KI912532_1_3248902_3250452 or NZ_KI912532_1_615450_613840. KEGG R04568; MetaNetX MNXR94879.
- R-3-hydroxypalmitoyl-acyl-carrierprotein--c0 <=> H2O-c0 + 2-Hexadecenoyl-[acyl-carrier protein] in the cytosol. (3R)-3-Hydroxypalmitoyl-[acyl-carrier protein] hydro-lyase (EC 4.2.1.59, 4.2.1.58, 4.2.1.60, 4.2.1.61), encoded by NZ_KI912532_1_2838980_2838549.
- (R)-3-Hydroxyacyl-[acyl-carrier protein]-c0 <=> H2O-c0 + But-2-enoyl-[acyl-carrier protein]-c0 in the cytosol. 3-hydroxyacyl-[acyl-carrier-protein] dehydratase (n-C4:0) (EC 4.2.1.59, 4.2.1.58, 4.2.1.60, 4.2.1.61), encoded by NZ_KI912532_1_2838980_2838549.
- H+-c0 + NADH-c0 + (2E)-Hexadecenoyl-[acp]-c0 => NAD-c0 + hexadecanoyl-acp in the cytosol. Hexadecanoyl-[acyl-carrier protein]:malonyl-CoA C-acyltransferase(decarboxylating, oxoacyl- and enoyl-reducing) (EC 1.3.1.9), encoded by NZ_KI912532_1_1936474_1935722 or NZ_KI912532_1_2278586_2280244 or NZ_KI912532_1_2784610_2785392 or NZ_KI912532_1_3248902_3250452 or NZ_KI912532_1_615450_613840. KEGG R04969; MetaNetX MNXR109258.
- H+-c0 + NADH-c0 + trans-3-cis-5-dodecenoyl-[acyl-carrier protein]-c0 <=> NAD-c0 + cis-dodec-5-enoyl-[acyl-carrier protein] in the cytosol. enoyl-[acyl-carrier-protein] reductase (NADH) (n-C12:1) (EC 1.3.1.9), encoded by NZ_KI912532_1_1936474_1935722 or NZ_KI912532_1_2784610_2785392.
- H+-c0 + Malonyl-acyl-carrierprotein--c0 + cis-dodec-5-enoyl-[acyl-carrier protein] => CO2-c0 + ACP-c0 + 3-oxo-cis-myristol-7-eoyl-[acyl-carrier protein]-c0 in the cytosol. 3-oxoacyl-[acyl-carrier-protein] synthase (n-C14:1) (EC 2.3.1.179, 2.3.1.41), encoded by NZ_KI912532_1_2701574_2702806 or NZ_KI912532_1_937636_936392.
- H+-c0 + NADPH-c0 + 3-oxo-cis-myristol-7-eoyl-[acyl-carrier protein]-c0 <=> NADP-c0 + (R)-3-hydroxy-cis-myristol-7-eoyl-[acyl-carrier protein]-c0 in the cytosol. 3-oxoacyl-[acyl-carrier-protein] reductase (n-C14:1) (EC 1.1.1.100), encoded by NZ_KI912532_1_1567951_1567211 or NZ_KI912532_1_2700445_2701182.
- (R)-3-hydroxy-cis-myristol-7-eoyl-[acyl-carrier protein]-c0 => H2O-c0 + trans-3-cis-7-myristoleoyl-[acyl-carrier protein]-c0 in the cytosol. 3-hydroxyacyl-[acyl-carrier-protein] dehydratase (n-C14:1) (EC 4.2.1.59, 4.2.1.58, 4.2.1.60, 4.2.1.61), encoded by NZ_KI912532_1_2838980_2838549.
- H+-c0 + NADH-c0 + trans-3-cis-7-myristoleoyl-[acyl-carrier protein]-c0 <=> NAD-c0 + Tetradecenoyl-ACP in the cytosol. enoyl-[acyl-carrier-protein] reductase (NADH) (n-C14:1) (EC 1.3.1.9), encoded by NZ_KI912532_1_1936474_1935722 or NZ_KI912532_1_2784610_2785392.
- H+-c0 + Malonyl-acyl-carrierprotein--c0 + Tetradecenoyl-ACP => CO2-c0 + ACP-c0 + 3-oxo-cis-palm-9-eoyl-[acyl-carrier protein]-c0 in the cytosol. 3-oxoacyl-[acyl-carrier-protein] synthase (n-C16:1) (EC 2.3.1.179, 2.3.1.41), encoded by NZ_KI912532_1_2701574_2702806 or NZ_KI912532_1_937636_936392.
- H+-c0 + NADPH-c0 + 3-oxo-cis-palm-9-eoyl-[acyl-carrier protein]-c0 <=> NADP-c0 + (R)-3-hydroxy-cis-palm-9-eoyl-[acyl-carrier protein]-c0 in the cytosol. 3-oxoacyl-[acyl-carrier-protein] reductase (n-C16:1) (EC 1.1.1.100), encoded by NZ_KI912532_1_1567951_1567211 or NZ_KI912532_1_2700445_2701182.
- (R)-3-hydroxy-cis-palm-9-eoyl-[acyl-carrier protein]-c0 => H2O-c0 + trans-3-cis-9-palmitoleoyl-[acyl-carrier protein]-c0 in the cytosol. 3-hydroxyacyl-[acyl-carrier-protein] dehydratase (n-C16:1) (EC 4.2.1.59, 4.2.1.58, 4.2.1.60, 4.2.1.61), encoded by NZ_KI912532_1_2838980_2838549.
- H+-c0 + NADH-c0 + trans-3-cis-9-palmitoleoyl-[acyl-carrier protein]-c0 <=> NAD-c0 + Hexadecenoyl-ACP in the cytosol. enoyl-[acyl-carrier-protein] reductase (NADH) (n-C16:1) (EC 1.3.1.9), encoded by NZ_KI912532_1_1936474_1935722 or NZ_KI912532_1_2784610_2785392.
- H+-c0 + Malonyl-acyl-carrierprotein--c0 + Hexadecenoyl-ACP => CO2-c0 + ACP-c0 + 3-oxo-cis-vacc-11-enoyl-[acyl-carrier protein]-c0 in the cytosol. 3-oxoacyl-[acyl-carrier-protein] synthase (n-C18:1) (EC 2.3.1.179, 2.3.1.41), encoded by NZ_KI912532_1_2701574_2702806 or NZ_KI912532_1_937636_936392.
- H+-c0 + NADPH-c0 + 3-oxo-cis-vacc-11-enoyl-[acyl-carrier protein]-c0 <=> NADP-c0 + (R)-3-hydroxy-cis-vacc-11-enoyl-[acyl-carrier protein]-c0 in the cytosol. 3-oxoacyl-[acyl-carrier-protein] reductase (n-C18:1) (EC 1.1.1.100), encoded by NZ_KI912532_1_1567951_1567211 or NZ_KI912532_1_2700445_2701182.
- (R)-3-hydroxy-cis-vacc-11-enoyl-[acyl-carrier protein]-c0 => H2O-c0 + trans-3-cis-11-vacceoyl-[acyl-carrier protein]-c0 in the cytosol. 3-hydroxyacyl-[acyl-carrier-protein] dehydratase (n-C18:1) (EC 4.2.1.59, 4.2.1.58, 4.2.1.60, 4.2.1.61), encoded by NZ_KI912532_1_2838980_2838549.
- H+-c0 + NADH-c0 + trans-3-cis-11-vacceoyl-[acyl-carrier protein]-c0 <=> NAD-c0 + Octadecenoyl-ACP in the cytosol. enoyl-[acyl-carrier-protein] reductase (NADH) (n-C18:1) (EC 1.3.1.9), encoded by NZ_KI912532_1_1936474_1935722 or NZ_KI912532_1_2784610_2785392.
- NADP-c0 + (R)-3-Hydroxybutanoyl-[acyl-carrier protein]-c0 <=> H+-c0 + NADPH-c0 + Acetoacetyl-ACP-c0 in the cytosol. (3R)-3-Hydroxybutanoyl-[acyl-carrier protein]:NADP+ oxidoreductase (EC 1.1.1.100), encoded by NZ_KI912532_1_1567951_1567211 or NZ_KI912532_1_2278586_2280244 or NZ_KI912532_1_2700445_2701182 or NZ_KI912532_1_3248902_3250452 or NZ_KI912532_1_615450_613840. KEGG R04533; MetaNetX MNXR94951.
- H+-c0 + NADH-c0 + (2E)-Hexenoyl-[acp]-c0 => NAD-c0 + Hexanoyl-ACP in the cytosol. Hexanoyl-[acyl-carrier protein]:malonyl-CoA C-acyltransferase(decarboxylating, oxoacyl- and enoyl-reducing) (EC 1.3.1.9), encoded by NZ_KI912532_1_1936474_1935722 or NZ_KI912532_1_2278586_2280244 or NZ_KI912532_1_2784610_2785392 or NZ_KI912532_1_3248902_3250452 or NZ_KI912532_1_615450_613840. KEGG R04955; MetaNetX MNXR109246.
- H+-c0 + Hexanoyl-ACP + Malonyl-acyl-carrierprotein--c0 => CO2-c0 + 3-oxooctanoyl-acp-c0 + ACP-c0 in the cytosol. hexanoyl-[acyl-carrier protein]:malonyl-[acyl-carrier-protein] C-acyltransferase (decarboxylating) (EC 2.3.1.179, 2.3.1.41), encoded by NZ_KI912532_1_2278586_2280244 or NZ_KI912532_1_2698540_2699496 or NZ_KI912532_1_2701574_2702806 or NZ_KI912532_1_3248902_3250452 or NZ_KI912532_1_615450_613840 or NZ_KI912532_1_937636_936392. KEGG R04957; MetaNetX MNXR109248.
- NADP-c0 + (R)-3-Hydroxyoctanoyl-[acyl-carrier protein]-c0 <=> H+-c0 + NADPH-c0 + 3-oxooctanoyl-acp-c0 in the cytosol. (3R)-3-Hydroxyoctanoyl-[acyl-carrier-protein]:NADP+ oxidoreductase (EC 1.1.1.100), encoded by NZ_KI912532_1_1567951_1567211 or NZ_KI912532_1_2278586_2280244 or NZ_KI912532_1_2700445_2701182 or NZ_KI912532_1_3248902_3250452 or NZ_KI912532_1_615450_613840. KEGG R04536; MetaNetX MNXR94953.
- H+-c0 + NADH-c0 + (2E)-Decenoyl-[acp]-c0 => NAD-c0 + Decanoyl-ACP in the cytosol. Decanoyl-[acyl-carrier protein]:malonyl-CoA C-acyltransferase(decarboxylating, oxoacyl- and enoyl-reducing) (EC 1.3.1.9), encoded by NZ_KI912532_1_1936474_1935722 or NZ_KI912532_1_2278586_2280244 or NZ_KI912532_1_2784610_2785392 or NZ_KI912532_1_3248902_3250452 or NZ_KI912532_1_615450_613840. KEGG R04961; MetaNetX MNXR109252.
- H+-c0 + Decanoyl-ACP + Malonyl-acyl-carrierprotein--c0 => CO2-c0 + 3-oxododecanoyl-acp-c0 + ACP-c0 in the cytosol. Decanoyl-[acyl-carrier protein]:malonyl-[acyl-carrier-protein] C-acyltransferase (decarboxylating) (EC 2.3.1.179, 2.3.1.41), encoded by NZ_KI912532_1_2278586_2280244 or NZ_KI912532_1_2698540_2699496 or NZ_KI912532_1_2701574_2702806 or NZ_KI912532_1_3248902_3250452 or NZ_KI912532_1_615450_613840 or NZ_KI912532_1_937636_936392. KEGG R04963; MetaNetX MNXR109254.
- NADP-c0 + D-3-Hydroxydodecanoyl-[acp]-c0 <=> H+-c0 + NADPH-c0 + 3-oxododecanoyl-acp-c0 in the cytosol. (3R)-3-Hydroxydodecanoyl-[acyl-carrier-protein]:NADP+ oxidoreductase (EC 1.1.1.100), encoded by NZ_KI912532_1_1567951_1567211 or NZ_KI912532_1_2278586_2280244 or NZ_KI912532_1_2700445_2701182 or NZ_KI912532_1_3248902_3250452 or NZ_KI912532_1_615450_613840. KEGG R04964; MetaNetX MNXR94942.
- H+-c0 + Malonyl-acyl-carrierprotein--c0 + Acetyl-ACP-c0 => CO2-c0 + Acetoacetyl-ACP-c0 + ACP-c0 in the cytosol. Acyl-[acyl-carrier-protein]:malonyl-[acyl-carrier-protein] C-acyltransferase (decarboxylating) (EC 2.3.1.179, 2.3.1.41), encoded by NZ_KI912532_1_2278586_2280244 or NZ_KI912532_1_2698540_2699496 or NZ_KI912532_1_2701574_2702806 or NZ_KI912532_1_3248902_3250452 or NZ_KI912532_1_615450_613840 or NZ_KI912532_1_937636_936392. KEGG R04355; MetaNetX MNXR100912.
- Acetyl-CoA-c0 + ACP-c0 <=> CoA-c0 + Acetyl-ACP-c0 in the cytosol. acetyl-CoA:[acyl-carrier-protein] S-acetyltransferase (EC 2.3.1.180), encoded by NZ_KI912532_1_2278586_2280244 or NZ_KI912532_1_2698540_2699496 or NZ_KI912532_1_3248902_3250452 or NZ_KI912532_1_615450_613840. KEGG R01624; MetaNetX MNXR95376.
- H+-c0 + NADH-c0 + trans-2,3-Dehydroacyl-[acyl-carrier protein] => NAD-c0 + Acyl-[acyl-carrier protein] in the cytosol. acyl-[acyl-carrier-protein]:NAD+ oxidoreductase (EC 1.3.1.9), encoded by NZ_KI912532_1_1936474_1935722 or NZ_KI912532_1_2784610_2785392. KEGG R01403; MetaNetX MNXR106970.
- H+-c0 + NADH-c0 + (2E)-Octadecenoyl-[acp]-c0 => NAD-c0 + Stearoyl-[acyl-carrier protein] in the cytosol. rxn07579 (EC 1.3.1.9), encoded by NZ_KI912532_1_1936474_1935722 or NZ_KI912532_1_2784610_2785392. KEGG R07765; MetaNetX MNXR111353.
- H+-c0 + NADPH-c0 + 3-oxo-cis-dodec-5-enoyl-[acyl-carrier protein]-c0 <=> NADP-c0 + (R)-3-hydroxy-cis-dodec-5-enoyl-[acyl-carrier protein]-c0 in the cytosol. 3-oxoacyl-[acyl-carrier-protein] reductase (n-C12:1) (EC 1.1.1.100), encoded by NZ_KI912532_1_1567951_1567211 or NZ_KI912532_1_2700445_2701182.
- (R)-3-hydroxy-cis-dodec-5-enoyl-[acyl-carrier protein]-c0 => H2O-c0 + trans-3-cis-5-dodecenoyl-[acyl-carrier protein]-c0 in the cytosol. 3-hydroxyacyl-[acyl-carrier-protein] dehydratase (n-C12:1) (EC 4.2.1.59, 4.2.1.58, 4.2.1.60, 4.2.1.61), encoded by NZ_KI912532_1_2838980_2838549.
- H+-c0 + NADPH-c0 + 3-Oxooctadecanoyl-[acyl-carrier protein]-c0 <=> NADP-c0 + R-3-Hydroxyoctadecanoyl-acyl-carrierprotein--c0 in the cytosol. 3-oxoacyl-[acyl-carrier-protein] reductase (n-C18:0) (EC 1.1.1.100), encoded by NZ_KI912532_1_1567951_1567211 or NZ_KI912532_1_2700445_2701182.
- R-3-Hydroxyoctadecanoyl-acyl-carrierprotein--c0 => H2O-c0 + trans-octadec-2-enoyl-[acyl-carrier protein] in the cytosol. 3-hydroxyacyl-[acyl-carrier-protein] dehydratase (n-C18:0) (EC 4.2.1.59, 4.2.1.58, 4.2.1.60, 4.2.1.61), encoded by NZ_KI912532_1_2838980_2838549. KEGG R07764; MetaNetX MNXR94883.
- H+-c0 + Malonyl-acyl-carrierprotein--c0 + cis-dec-3-enoyl-[acyl-carrier protein] => CO2-c0 + ACP-c0 + 3-oxo-cis-dodec-5-enoyl-[acyl-carrier protein]-c0 in the cytosol. 3-oxoacyl-[acyl-carrier-protein] synthase (n-C12:1) (EC 2.3.1.179, 2.3.1.41), encoded by NZ_KI912532_1_2701574_2702806 or NZ_KI912532_1_937636_936392.
- H+-c0 + Malonyl-acyl-carrierprotein--c0 + Palmitoyl-ACP => CO2-c0 + ACP-c0 + 3-Oxooctadecanoyl-[acyl-carrier protein]-c0 in the cytosol. 3-oxoacyl-[acyl-carrier-protein] synthase (n-C18:0) (EC 2.3.1.179, 2.3.1.41), encoded by NZ_KI912532_1_2701574_2702806 or NZ_KI912532_1_937636_936392.
- H+-c0 + NADH-c0 + (2E)-Hexadecenoyl-[acp]-c0 => NAD-c0 + Palmitoyl-ACP in the cytosol. trans hexadecenoyl-[acp] reductase (EC 1.3.1.9), encoded by NZ_KI912532_1_1936474_1935722 or NZ_KI912532_1_2784610_2785392. Closed in the default model.
- H+-c0 + Acetyl-CoA-c0 + Malonyl-acyl-carrierprotein--c0 => CO2-c0 + CoA-c0 + Acetoacetyl-ACP-c0 in the cytosol. Beta-ketoacyl-ACP synthase (EC 2.3.1.180), encoded by NZ_KI912532_1_2698540_2699496. KEGG R10707; MetaNetX MNXR100913.
- 12 H+-c0 + 8 NADPH-c0 + 4 Malonyl-acyl-carrierprotein--c0 + Iso-C6:0 ACP => 4 H2O-c0 + 4 CO2-c0 + 8 NADP-c0 + 4 ACP-c0 + Iso-C14:0 ACP in the cytosol. b-ketoacyl synthetase (Iso-C14:0) (EC 2.3.1.179, 2.3.1.41), encoded by NZ_KI912532_1_2701574_2702806 or NZ_KI912532_1_937636_936392.
- 12 H+-c0 + 8 NADPH-c0 + 4 Malonyl-acyl-carrierprotein--c0 + Iso-C7:0 ACP => 4 H2O-c0 + 4 CO2-c0 + 8 NADP-c0 + 4 ACP-c0 + iso-C15:0 ACP in the cytosol. b-ketoacyl synthetase (Iso-C15:0) (EC 2.3.1.179, 2.3.1.41), encoded by NZ_KI912532_1_2701574_2702806 or NZ_KI912532_1_937636_936392.
- 15 H+-c0 + 10 NADPH-c0 + 5 Malonyl-acyl-carrierprotein--c0 + Fatty Acid (n-C5:0 ACP) => 5 H2O-c0 + 5 CO2-c0 + 10 NADP-c0 + 5 ACP-c0 + pentadecanoyl-ACP (n-C15:0ACP) in the cytosol. b-ketoacyl synthetase (C15:0) (EC 2.3.1.179, 2.3.1.41), encoded by NZ_KI912532_1_2701574_2702806 or NZ_KI912532_1_937636_936392.
- 15 H+-c0 + 10 NADPH-c0 + 5 Malonyl-acyl-carrierprotein--c0 + Iso-C6:0 ACP => 5 H2O-c0 + 5 CO2-c0 + 10 NADP-c0 + 5 ACP-c0 + Iso-C16:0 ACP in the cytosol. b-ketoacyl synthetase (Iso-C16:0) (EC 2.3.1.179, 2.3.1.41), encoded by NZ_KI912532_1_2701574_2702806 or NZ_KI912532_1_937636_936392.
- 18 H+-c0 + 12 NADPH-c0 + 6 Malonyl-acyl-carrierprotein--c0 + Fatty Acid (n-C5:0 ACP) => 6 H2O-c0 + 6 CO2-c0 + 12 NADP-c0 + 6 ACP-c0 + heptadecanoyl-ACP (n-C17:0ACP) in the cytosol. b-ketoacyl synthetase (C17:0) (EC 2.3.1.179, 2.3.1.41), encoded by NZ_KI912532_1_2701574_2702806 or NZ_KI912532_1_937636_936392.
- H+-c0 + Malonyl-acyl-carrierprotein--c0 => CO2-c0 + Acetyl-ACP-c0 in the cytosol. MALONYL-ACPDECARBOX-RXN (EC 2.3.1.179, 2.3.1.41), encoded by NZ_KI912532_1_2701574_2702806 or NZ_KI912532_1_937636_936392.
- (R)-3-Hydroxyoctanoyl-[acyl-carrier protein]-c0 => H2O-c0 + (2E)-Octenoyl-[acp]-c0 in the cytosol. (3R)-3-Hydroxybutanoyl-[acyl-carrier-protein] hydro-lyase (EC 2.3.1.86), encoded by NZ_KI912532_1_2278586_2280244 or NZ_KI912532_1_2838980_2838549 or NZ_KI912532_1_3248902_3250452 or NZ_KI912532_1_615450_613840. KEGG R04537; MetaNetX MNXR94888.

Subsystem: streptorubin B biosynthesis